Ubiquinone and other terpenoid-quinone biosynthesis in an organism or community that the file does not name
Subsystem of initial_model (xw685813-arch/ecixeh674), a genome-scale metabolic model of an organism or community that the file does not name. It holds 12 reactions and 6 genes.
The model file names no subsystems; reactions are grouped by the subsystem or pathway that their identifiers have in BiGG, VMH, KEGG or MetaCyc, so a group may be only a fragment of its pathway.

1. L-Tyrosine:2-oxoglutarate aminotransferase, EC 2.6.1.57, 2.6.1.1, 2.6.1.5, 2.6.1.9
   2-Oxoglutarate + L-Tyrosine ⇌ L-Glutamate + p-hydroxyphenylpyruvate  (cytosol)
   Genes: (Y3.CDS.2649 and Y3.CDS.2094 and Y3.CDS.2098) or (Y3.CDS.1749 and Y3.CDS.3205 and Y3.CDS.2700)

2. (1R,6R)-6-hydroxy-2-succinylcyclohexa-2,4-diene-1-carboxylate hydrolyase (2-succinylbenzoate-forming), EC 4.2.1.113
   SHCHC → Succinylbenzoate + H2O  (cytosol)

3. O-Succinylbenzoate:CoA ligase (AMP-forming), EC 6.2.1.26
   Succinylbenzoate + ATP + CoA → AMP + H+ + Succinylbenzoyl-CoA + PPi  (cytosol)

4. S-adenosyl-L-methionine:3-(all-trans-octaprenyl)benzene-1,2-diol 2-O-methyltransferase, EC 2.1.1.222
   S-Adenosyl-L-methionine + 2-Octaprenyl-6-hydroxyphenol → 2-Octaprenyl-6-methoxyphenol + H+ + S-Adenosyl-homocysteine  (cytosol)

5. rxn03396, EC 1.14.13.-
   O2 + 2-Octaprenyl-6-methoxyphenol + NADPH → H2O + H+ + NADP + 2-Octaprenyl-6-methoxy-1,4-benzoquinone  (cytosol)

6. rxn03397_c0, EC 2.1.1.201
   2-Octaprenyl-6-methoxy-1,4-benzoquinone + S-Adenosyl-L-methionine → 2-Octaprenyl-3-methyl-6-methoxy-1,4-benzoquinone + S-Adenosyl-homocysteine + H+  (cytosol)

7. 2-Octaprenyl-3-methyl-6-methoxy-1,4-benzoquinone ,NADPH2:oxygen oxidoreductase, EC 1.14.13.-
   2-Octaprenyl-3-methyl-6-methoxy-1,4-benzoquinone + H+ + O2 + NADPH → 2-Octaprenyl-3-methyl-5-hydroxy-6-methoxy-1,4-benzoquinone + NADP + H2O  (cytosol)

8. 3-demethylubiquinone-9 3-o-methyltransferase, EC 2.1.1.64
   2-Octaprenyl-3-methyl-5-hydroxy-6-methoxy-1,4-benzoquinone + S-Adenosyl-L-methionine → H+ + S-Adenosyl-homocysteine + Ubiquinone-8  (cytosol)

9. chorismate pyruvate-lyase (4-hydroxybenzoate-forming), EC 4.1.3.40
   Chorismate → Pyruvate + 4-Hydroxybenzoate  (cytosol)

10. all-trans-octaprenyl-diphosphate:4-hydroxybenzoate 3-octaprenyltransferase, EC 2.5.1.-, 2.5.1.39
   4-Hydroxybenzoate + Farnesylfarnesylgeraniol → 3-Octaprenyl-4-hydroxybenzoate + PPi + H+  (cytosol)

11. 3-octaprenyl-4-hydroxybenzoate carboxy-lyase, EC 4.1.1.-
   H+ + 3-Octaprenyl-4-hydroxybenzoate → 2-Octaprenylphenol + CO2  (cytosol)

12. Chorismate hydroxymutase, EC 5.4.4.2, 5.4.99.6
   Chorismate → Isochorismate  (cytosol)